Fatty Acid Metabolism in an organism or community that the file does not name
Subsystem of P3_G9 (Mvgnu/glyclact), a genome-scale metabolic model of an organism or community that the file does not name. It holds 10 reactions and 1 gene.
The model file names no subsystems; reactions are grouped by the subsystem or pathway that their identifiers have in BiGG, VMH, KEGG or MetaCyc, so a group may be only a fragment of its pathway.

1. Fatty acid  CoA ligase  pentanoate (FACOAL50i)
   ATP + Coenzyme A + Pentanoate => AMP + Diphosphate + Pentanoyl-CoA  (cytosol)

2. Fatty acid oxidation (octadecanoate) (FAO3)
   ATP + 9 Coenzyme A + 8 Flavin adenine dinucleotide oxidized + 8 H2O + 8 Nicotinamide adenine dinucleotide + Octadecanoate (n-C18:0) => 9 Acetyl-CoA + AMP + 8 Flavin adenine dinucleotide reduced + 8 H+ + 8 Nicotinamide adenine dinucleotide - reduced + Diphosphate  (cytosol)

3. Fatty acid synthase  n C80   lumped reaction (FAS80_L), EC 2.3.1.85
   Acetyl-CoA + 8 H+ + 3 Malonyl CoA + 6 Nicotinamide adenine dinucleotide phosphate - reduced => 3 CO2 + 4 Coenzyme A + 2 H2O + 6 Nicotinamide adenine dinucleotide phosphate + Octanoate (n-C8:0)  (cytosol)
   Genes: FAFGDGMC_02155

4. Fatty acid synthase  n C100 (FAS100), EC 2.3.1.85
   3 H+ + Malonyl CoA + 2 Nicotinamide adenine dinucleotide phosphate - reduced + Octanoate (n-C8:0) => CO2 + Coenzyme A + Decanoate (n-C10:0) + H2O + 2 Nicotinamide adenine dinucleotide phosphate  (cytosol)
   Genes: FAFGDGMC_02155

5. Fatty acid synthase  n C120 (FAS120), EC 2.3.1.85
   Decanoate (n-C10:0) + 3 H+ + Malonyl CoA + 2 Nicotinamide adenine dinucleotide phosphate - reduced => CO2 + Coenzyme A + Dodecanoate (n-C12:0) + H2O + 2 Nicotinamide adenine dinucleotide phosphate  (cytosol)
   Genes: FAFGDGMC_02155

6. Fatty acid synthase  n C140 (FAS140), EC 2.3.1.85
   Dodecanoate (n-C12:0) + 3 H+ + Malonyl CoA + 2 Nicotinamide adenine dinucleotide phosphate - reduced => CO2 + Coenzyme A + H2O + 2 Nicotinamide adenine dinucleotide phosphate + Tetradecanoate (n-C14:0)  (cytosol)
   Genes: FAFGDGMC_02155

7. Fatty acid synthase  n C160 (FAS160), EC 2.3.1.85
   3 H+ + Malonyl CoA + 2 Nicotinamide adenine dinucleotide phosphate - reduced + Tetradecanoate (n-C14:0) => CO2 + Coenzyme A + H2O + Hexadecanoate (n-C16:0) + 2 Nicotinamide adenine dinucleotide phosphate  (cytosol)
   Genes: FAFGDGMC_02155

8. Fatty acid synthase  n C180 (FAS180), EC 2.3.1.85
   3 H+ + Hexadecanoate (n-C16:0) + Malonyl CoA + 2 Nicotinamide adenine dinucleotide phosphate - reduced => CO2 + Coenzyme A + H2O + 2 Nicotinamide adenine dinucleotide phosphate + Octadecanoate (n-C18:0)  (cytosol)
   Genes: FAFGDGMC_02155

9. Fatty acid synthase  n C181 (FAS181)
   4 H+ + Hexadecanoate (n-C16:0) + Malonyl CoA + 3 Nicotinamide adenine dinucleotide phosphate - reduced + O2 => CO2 + Coenzyme A + 3 H2O + 3 Nicotinamide adenine dinucleotide phosphate + Octadecenoate (n-C18:1)  (cytosol)
   Genes: FAFGDGMC_02155

10. Fatty acid synthase  n C161 (FAS161)
   4 H+ + Malonyl CoA + 3 Nicotinamide adenine dinucleotide phosphate - reduced + O2 + Tetradecanoate (n-C14:0) => CO2 + Coenzyme A + 3 H2O + Hexadecenoate (n-C16:1) + 3 Nicotinamide adenine dinucleotide phosphate  (cytosol)
   Genes: FAFGDGMC_02155